One subsystem of reduced_model_S10 (LewisLabUCSD/iCHO3K), a genome-scale metabolic model of an organism or community that the file does not name: 6 reactions and 6 genes.

1. GlcN-acylPI mannosyltransferase, endoplasmic reticulum
   dolichyl phosphate d-mannose + glucosaminyl-acylphosphatidylinositol -> proton + dolichyl phosphate(2-) + mannosyl-glucosaminyl-acylphosphatidylinositiol (h2)  (endoplasmic reticulum)
   Genes: Pigm and Pigx

2. H2 mannosyltransferase, endoplasmic reticulum
   dolichyl phosphate d-mannose + mannosyl-glucosaminyl-acylphosphatidylinositiol (h2) -> proton + dolichyl phosphate(2-) + dimannosyl-glucosaminyl-acylphosphatidylinositol (h3)  (endoplasmic reticulum)
   Genes: Pigv

3. H3 mannosyltransferase, endoplasmic reticulum
   dolichyl phosphate d-mannose + dimannosyl-glucosaminyl-acylphosphatidylinositol (h3) -> proton + dolichyl phosphate(2-) + trimannosyl-glucosaminyl-acylphosphatidylinositol (h4)  (endoplasmic reticulum)
   Genes: Pigb

4. H5 mannosyltransferase, endoplasmic reticulum
   dolichyl phosphate d-mannose + phosphoethanolaminyl-mannosyl-glucosylaminyl-acylphosphatidylinositol (h5) -> proton + dolichyl phosphate(2-) + (mannosyl),(phosphoethanolaminyl)-mannosyl-glucosylaminyl-acylphosphatidylinositol (b)  (endoplasmic reticulum)
   Genes: Pigv

5. B mannosyltransferase, endoplasmic reticulum
   dolichyl phosphate d-mannose + (mannosyl),(phosphoethanolaminyl)-mannosyl-glucosylaminyl-acylphosphatidylinositol (b) -> proton + dolichyl phosphate(2-) + (dimannosyl),(phosphoethanolaminyl)-mannosyl-glucosylaminyl-acylphosphatidylinositol (h6)  (endoplasmic reticulum)
   Genes: Pigb or Alg3

6. H7 mannosyltransferase, endoplasmic reticulum
   dolichyl phosphate d-mannose + (phosphoethanolaminyl-dimannosyl),(phosphoethanolaminyl)-mannosyl-glucosaminyl-acylphosphatidylinositol (h7) -> proton + dolichyl phosphate(2-) + ({[(mannosyl),(phosphoethanolaminyl)]-dimannosyl},{phosphoethanolaminyl})-mannosyl-glucosaminyl-acylphosphatidylinositol (m4b)  (endoplasmic reticulum)
   Genes: Pigz

Genes: Pigb, Alg3, Pigm, Pigx, Pigv, Pigz

Subsystem: GLYCOSYLPHOSPHATIDYLINOSITOL-ANCHOR BIOSYNTHESIS